PWY-3982, PWY-7209 in an organism or community that the file does not name
Subsystem of Generated from BioCyc Pathway/Genome Database (bernardnguyen/RetSynth), a genome-scale metabolic model of an organism or community that the file does not name. It holds 3 reactions and 12 genes.

reaction | equation | compartment | EC | gene rule | PMID
_1.3.1.2-RXN: 1.3.1.2-RXN | 5,6-dihydrouracil + NADP+ <=> uracil + NADPH + H+ | CCO-CYTOSOL | 1.3.1.2 | (HS06975) or (AT3G17810) or (G-11798) or (G-11793) | -
DIHYDROPYRIMIDINASE-RXN: 5,6-Dihydrouracil amidohydrolase | H2O + 5,6-dihydrouracil <=> H+ + 3-ureidopropanoate | CCO-CYTOSOL | 3.5.2.2 | (HS07460) or (AT5G12200) or (G-11797) or (G-11794) or () | -
BETA-UREIDOPROPIONASE-RXN: N-Carbamoyl-beta-alanine amidohydrolase | 3-ureidopropanoate + H2O + 2 H+ => beta-alanine + ammonium + CO2 | CCO-CYTOSOL | 3.5.1.6 | (HS01953) or (G-11796) or (G-11795) or (AT5G64370) or () | -